A KEGG organism pathway
Organism: Myxococcus sp. SDU36 (Prokaryotes > Bacteria > Myxococcota > Myxococcus)
Projected from a reference pathway through KEGG orthologs, so not all of it need apply to this organism.
Only part of this genome's gene assignments is listed here.

Reactions:
- 3-Deoxy-D-manno-octulosonate => CMP-3-deoxy-D-manno-octulosonate. CTP + 3-Deoxy-D-manno-octulosonate <=> Diphosphate + CMP-3-deoxy-D-manno-octulosonate (R03351, EC 2.7.7.38). Catalysed by 3-deoxy-manno-octulosonate cytidylyltransferase (CMP-KDO synthetase): kdsB (KGD87_32325).
- GDP-mannose => GDP-4-dehydro-6-deoxy-D-mannose. GDP-mannose <=> GDP-4-dehydro-6-deoxy-D-mannose + H2O (R00888, EC 4.2.1.47). Catalysed by GDPmannose 4,6-dehydratase: gmd (KGD87_16035).
- N-Acetyl-alpha-D-glucosamine 1-phosphate => UDP-N-acetyl-alpha-D-glucosamine. UTP + N-Acetyl-alpha-D-glucosamine 1-phosphate <=> Diphosphate + UDP-N-acetyl-alpha-D-glucosamine (R00416, EC 2.7.7.23). Catalysed by bifunctional UDP-N-acetylglucosamine pyrophosphorylase / glucosamine-1-phosphate N-acetyltransferase: glmU (KGD87_33475).

Name of this pathway: O-Antigen nucleotide sugar biosynthesis - Myxococcus sp. SDU36
KEGG pathway myk00541
Class: Metabolism > Glycan biosynthesis and metabolism

Modules complete in this genome:
- GDP-D-Rha biosynthesis, GDP-Man => GDP-D-Rha (M01018)
